One subsystem of miBC2022_Adlercreutzia_murintestinalis_DSM112345-draft (thh32/MiMiC2), a genome-scale metabolic model of an organism or community that the file does not name: 3 reactions and 2 genes.

1. Formate:tetrahydrofolate ligase (ADP-forming), EC 6.3.4.3
   ATP + Formate + Tetrahydrofolate -> ADP + Phosphate + 10-Formyltetrahydrofolate  (cytosol)
   Genes: NODE_2_length_128759_cov_15.094683_65223_66902
   KEGG R00943; MetaNetX MNXR99672

2. 5,10-Methenyltetrahydrofolate 5-hydrolase(decyclizing), EC 3.5.4.9
   H2O + 5-10-Methenyltetrahydrofolate <-> H+ + 10-Formyltetrahydrofolate  (cytosol)
   Genes: NODE_2_length_128759_cov_15.094683_68011_68853
   KEGG R01655; MetaNetX MNXR101748

3. 5,10-methylenetetrahydrofolate:NADP+ oxidoreductase, EC 1.5.1.5
   NADP + 5-10-Methylenetetrahydrofolate <-> NADPH + 5-10-Methenyltetrahydrofolate  (cytosol)
   Genes: NODE_2_length_128759_cov_15.094683_68011_68853
   KEGG R01220; MetaNetX MNXR101749

Genes: NODE_2_length_128759_cov_15.094683_65223_66902, NODE_2_length_128759_cov_15.094683_68011_68853

Subsystem: formate assimilation into 5,10-methylenetetrahydrofolate